1354.501 (emmamglass/ProbioticsAndWomensHealth): Vitamin B6 metabolism
Organism: Enterococcus hirae
6 reactions and 4 genes.
The model file names no subsystems; reactions are grouped by the subsystem or pathway that their identifiers have in BiGG, VMH, KEGG or MetaCyc, so a group may be only a fragment of its pathway.
The model names genes by KEGG entries, such as ehr:EHR_11875. These are probably homologs, not this organism's own genes.

reaction | equation | compartment | EC | gene rule | PMID
rxn38692_c: 2.7.1.35 (Plastidal) | Pyridoxol + ATP <=> Pyridoxine phosphate + ADP + H+ | cytosol | 2.7.1.-, 2.7.1.35 | ehr:EHR_11875 | -
rxn38694_c: 2.7.1.35 (Plastidal) | PM + ATP <=> Pyridoxamine phosphate + ADP + H+ | cytosol | 2.7.1.35 | ehr:EHR_11875 | -
rxn03951_c: NAD-dependent threonine 4-phosphate dehydrogenase | 4-(Phosphonooxy)-threonine + NAD <=> 2-Amino-3-oxo-4-phosphonooxybutyrate + NADH + H+ | cytosol | 1.1.1.262 | rhj:HZY79_12550 | -
rxn05116_c: rxn05116 | H+ + 2-Amino-3-oxo-4-phosphonooxybutyrate => 3-Amino-2-oxopropyl phosphate + CO2 | cytosol | - | rhj:HZY79_12550 | -
rxn38275_c: PYRIDOXINE-4-DEHYDROGENASE-RXN | NADP + Pyridoxol <=> NADPH + H+ + Pyridoxal | cytosol | 1.1.1.65 | ooe:OEOE_0510 or rru:Rru_A1059 | -
rxn38691_c: Rxnbwi-11.D | Pyridoxal + ATP <=> Pyridoxal phosphate + ADP + H+ | cytosol | 2.7.1.35 | ehr:EHR_11875 | -